One subsystem of Lactobacillus apis strain LMG 26964 (Tjmoutinho/Lactobacillus), a genome-scale metabolic model of Lactobacillus apis: 4 reactions and 2 genes.
The model file names no subsystems; reactions are grouped by the subsystem or pathway that their identifiers have in BiGG, VMH, KEGG or MetaCyc, so a group may be only a fragment of its pathway.

- H2O + H+ + Cyromazine <-> NH3 + N-Cyclopropylammeline in the cytosol. rxn04779 (EC 3.5.4.-), encoded by 303541_._6_._peg_._1403.
- H2O + H+ + N-Cyclopropylammeline <-> NH3 + N-Cyclopropylammelide in the cytosol. rxn04780 (EC 3.5.4.-), encoded by 303541_._6_._peg_._1403.
- H2O + H+ + N-Cyclopropylammelide <-> Cyanuric acid + Cyclopropylamine in the cytosol. rxn04781 (EC 3.5.4.-), encoded by 303541_._6_._peg_._1403.
- H2O + Biuret <-> NH3 + Allophanate in the cytosol. biuret amidohydrolase (EC 3.5.1.84), encoded by 303541_._6_._peg_._348.

Genes: 303541_._6_._peg_._1403, 303541_._6_._peg_._348

Subsystem: Atrazine degradation